# Purine metabolism - Bifidobacterium adolescentis 22L
KEGG pathway badl00230
Organism: Bifidobacterium adolescentis 22L (Prokaryotes > Bacteria > Actinomycetota > Bifidobacterium)
The steps and any description are KEGG's general ones. This genome's genes are matched to them by orthology.
Class: Metabolism > Nucleotide metabolism

De novo purine biosynthesis, PRPP + glutamine => IMP (module M00048, complete in this genome):
1) 5-Phospho-alpha-D-ribose 1-diphosphate + L-Glutamine => 5-Phosphoribosylamine. 5-Phosphoribosylamine + Diphosphate + L-Glutamate <=> L-Glutamine + 5-Phospho-alpha-D-ribose 1-diphosphate + H2O (R01072, EC 2.4.2.14). Catalysed by amidophosphoribosyltransferase: BADO_0533.
2) 5-Phosphoribosylamine => 5'-Phosphoribosylglycinamide. ATP + 5-Phosphoribosylamine + Glycine <=> ADP + Orthophosphate + 5'-Phosphoribosylglycinamide (R04144, EC 6.3.4.13). Catalysed by phosphoribosylamine---glycine ligase: BADO_0531.
3) 5'-Phosphoribosylglycinamide => 5'-Phosphoribosyl-N-formylglycinamide. Formate + ATP + 5'-Phosphoribosylglycinamide <=> ADP + Orthophosphate + 5'-Phosphoribosyl-N-formylglycinamide (R06974, EC 6.3.1.21). Catalysed by phosphoribosylglycinamide formyltransferase 2: BADO_0538.
4) 5'-Phosphoribosyl-N-formylglycinamide => 2-(Formamido)-N1-(5'-phosphoribosyl)acetamidine. ATP + 5'-Phosphoribosyl-N-formylglycinamide + L-Glutamine + H2O <=> ADP + Orthophosphate + 2-(Formamido)-N1-(5'-phosphoribosyl)acetamidine + L-Glutamate (R04463, EC 6.3.5.3). Catalysed by phosphoribosylformylglycinamidine synthase: BADO_0536.
5) 2-(Formamido)-N1-(5'-phosphoribosyl)acetamidine => Aminoimidazole ribotide. ATP + 2-(Formamido)-N1-(5'-phosphoribosyl)acetamidine <=> ADP + Orthophosphate + Aminoimidazole ribotide (R04208, EC 6.3.3.1). Catalysed by phosphoribosylformylglycinamidine cyclo-ligase: BADO_0532.
6) Aminoimidazole ribotide => 5-Carboxyamino-1-(5-phospho-D-ribosyl)imidazole. ATP + Aminoimidazole ribotide + HCO3- <=> ADP + Orthophosphate + 5-Carboxyamino-1-(5-phospho-D-ribosyl)imidazole (R07404, EC 6.3.4.18). Catalysed by 5-(carboxyamino)imidazole ribonucleotide synthase: BADO_0528.
7) 5-Carboxyamino-1-(5-phospho-D-ribosyl)imidazole <=> 1-(5-Phospho-D-ribosyl)-5-amino-4-imidazolecarboxylate (R07405, EC 5.4.99.18). Catalysed by 5-(carboxyamino)imidazole ribonucleotide mutase: BADO_0527.
8) 1-(5-Phospho-D-ribosyl)-5-amino-4-imidazolecarboxylate <=> 1-(5'-Phosphoribosyl)-5-amino-4-(N-succinocarboxamide)-imidazole. ATP + 1-(5-Phospho-D-ribosyl)-5-amino-4-imidazolecarboxylate + L-Aspartate <=> ADP + Orthophosphate + 1-(5'-Phosphoribosyl)-5-amino-4-(N-succinocarboxamide)-imidazole (R04591, EC 6.3.2.6). Catalysed by phosphoribosylaminoimidazole-succinocarboxamide synthase: BADO_0537.
9) 1-(5'-Phosphoribosyl)-5-amino-4-(N-succinocarboxamide)-imidazole <=> 1-(5'-Phosphoribosyl)-5-amino-4-imidazolecarboxamide. 1-(5'-Phosphoribosyl)-5-amino-4-(N-succinocarboxamide)-imidazole <=> Fumarate + 1-(5'-Phosphoribosyl)-5-amino-4-imidazolecarboxamide (R04559, EC 4.3.2.2). Catalysed by adenylosuccinate lyase: BADO_0568.
10) 1-(5'-Phosphoribosyl)-5-amino-4-imidazolecarboxamide => 1-(5'-Phosphoribosyl)-5-formamido-4-imidazolecarboxamide. 10-Formyltetrahydrofolate + 1-(5'-Phosphoribosyl)-5-amino-4-imidazolecarboxamide <=> Tetrahydrofolate + 1-(5'-Phosphoribosyl)-5-formamido-4-imidazolecarboxamide (R04560, EC 2.1.2.3). Catalysed by phosphoribosylaminoimidazolecarboxamide formyltransferase / IMP cyclohydrolase: BADO_0860.
11) 1-(5'-Phosphoribosyl)-5-formamido-4-imidazolecarboxamide <=> IMP. IMP + H2O <=> 1-(5'-Phosphoribosyl)-5-formamido-4-imidazolecarboxamide (R01127, EC 3.5.4.10). Catalysed by phosphoribosylaminoimidazolecarboxamide formyltransferase / IMP cyclohydrolase: BADO_0860.

Guanine ribonucleotide biosynthesis, IMP => GDP,GTP (module M00050, partly present):
1) IMP => Xanthosine 5'-phosphate. IMP + NAD+ + H2O <=> Xanthosine 5'-phosphate + NADH + H+ (R01130, EC 1.1.1.205). Catalysed by IMP dehydrogenase: BADO_0465, BADO_0826.
2) Xanthosine 5'-phosphate => GMP. ATP + Xanthosine 5'-phosphate + Ammonia <=> AMP + Diphosphate + GMP (R01230, EC 6.3.5.2). Catalysed by GMP synthase (glutamine-hydrolysing): BADO_0221, BADO_0731. Alternatively: ATP + Xanthosine 5'-phosphate + L-Glutamine + H2O <=> AMP + Diphosphate + GMP + L-Glutamate (R01231, EC 6.3.5.2). Catalysed by GMP synthase (glutamine-hydrolysing): BADO_0221, BADO_0731.
3) GMP <=> GDP. ATP + GMP <=> ADP + GDP (R00332, EC 2.7.4.8). Catalysed by guanylate kinase: BADO_0551.
4) GDP <=> GTP. Reaction R00330. No gene is listed for this step.

Adenine ribonucleotide biosynthesis, IMP => ADP,ATP (module M00049, partly present):
1) IMP => N6-(1,2-Dicarboxyethyl)-AMP. GTP + IMP + L-Aspartate <=> GDP + Orthophosphate + N6-(1,2-Dicarboxyethyl)-AMP (R01135, EC 6.3.4.4). Catalysed by adenylosuccinate synthase: BADO_0054.
2) N6-(1,2-Dicarboxyethyl)-AMP => AMP. N6-(1,2-Dicarboxyethyl)-AMP <=> Fumarate + AMP (R01083, EC 4.3.2.2). Catalysed by adenylosuccinate lyase: BADO_0568.
3) AMP <=> ADP. ATP + AMP <=> 2 ADP (R00127, EC 2.7.4.3). Catalysed by adenylate kinase: BADO_0349.
4) ADP <=> ATP. Reaction R00331. No gene is listed for this step.

Further reactions:
* Adenosine => Inosine. Adenosine + H2O <=> Inosine + Ammonia (R01560, EC 3.5.4.4). Catalysed by purine-nucleoside/S-methyl-5'-thioadenosine phosphorylase / adenosine deaminase: BADO_0276.
* Inosine <=> Hypoxanthine. Inosine + Orthophosphate <=> Hypoxanthine + alpha-D-Ribose 1-phosphate (R01863, EC 2.4.2.1). Catalysed by purine-nucleoside/S-methyl-5'-thioadenosine phosphorylase / adenosine deaminase: BADO_0276.
* Guanosine <=> Guanine. Guanosine + Orthophosphate <=> Guanine + alpha-D-Ribose 1-phosphate (R02147, EC 2.4.2.1). Catalysed by purine-nucleoside/S-methyl-5'-thioadenosine phosphorylase / adenosine deaminase: BADO_0276.
* D-Ribose 5-phosphate => 5-Phospho-alpha-D-ribose 1-diphosphate. ATP + D-Ribose 5-phosphate <=> AMP + 5-Phospho-alpha-D-ribose 1-diphosphate (R01049, EC 2.7.6.1). Catalysed by ribose-phosphate pyrophosphokinase: BADO_0946, BADO_1534.
* 1-(5'-Phosphoribosyl)-5-amino-4-imidazolecarboxamide <=> 5-Amino-4-imidazolecarboxyamide. 1-(5'-Phosphoribosyl)-5-amino-4-imidazolecarboxamide + Diphosphate <=> 5-Amino-4-imidazolecarboxyamide + 5-Phospho-alpha-D-ribose 1-diphosphate (R04378, EC 2.4.2.7). Catalysed by adenine phosphoribosyltransferase: BADO_0856.
* Hypoxanthine => IMP. IMP + Diphosphate <=> Hypoxanthine + 5-Phospho-alpha-D-ribose 1-diphosphate (R01132, EC 2.4.2.8). Catalysed by hypoxanthine phosphoribosyltransferase: BADO_0413.
* dAMP <=> dADP. ATP + dAMP <=> ADP + dADP (R01547, EC 2.7.4.3). Catalysed by adenylate kinase: BADO_0349.
* AMP <=> Adenine. AMP + Diphosphate <=> Adenine + 5-Phospho-alpha-D-ribose 1-diphosphate (R00190, EC 2.4.2.7). Catalysed by adenine phosphoribosyltransferase: BADO_0856.
* Adenosine <=> Adenine. Adenosine + Orthophosphate <=> Adenine + alpha-D-Ribose 1-phosphate (R01561, EC 2.4.2.1). Catalysed by purine-nucleoside/S-methyl-5'-thioadenosine phosphorylase / adenosine deaminase: BADO_0276.
* Xanthine => Xanthosine 5'-phosphate. Xanthosine 5'-phosphate + Diphosphate <=> Xanthine + 5-Phospho-alpha-D-ribose 1-diphosphate (R02142, EC 2.4.2.22, 2.4.2.8). Catalysed by hypoxanthine phosphoribosyltransferase: BADO_0413; xanthine phosphoribosyltransferase: BADO_0737.
* ATP => dATP. ATP + Formate <=> dATP + CO2 + H2O (R11634, EC 1.1.98.6). Catalysed by ribonucleoside-triphosphate reductase (formate): BADO_1655.
* Guanine => GMP. GMP + Diphosphate <=> Guanine + 5-Phospho-alpha-D-ribose 1-diphosphate (R01229, EC 2.4.2.22, 2.4.2.8). Catalysed by hypoxanthine phosphoribosyltransferase: BADO_0413; xanthine phosphoribosyltransferase: BADO_0737.
* dGTP => dGMP. dGTP + H2O <=> dGMP + Diphosphate (R01855, EC 3.6.1.-). Catalysed by XTP/dITP diphosphohydrolase: BADO_0238.
* dGMP <=> dGDP. ATP + dGMP <=> ADP + dGDP (R02090, EC 2.7.4.8). Catalysed by guanylate kinase: BADO_0551.
* N6-Succino-2-amino-2'-deoxyadenylate => dZMP. N6-Succino-2-amino-2'-deoxyadenylate <=> dZMP + Fumarate (R12851, EC 4.3.2.2). Catalysed by adenylosuccinate lyase: BADO_0568.
* dZMP => dZDP. dZMP + ATP <=> dZDP + ADP (R12852, EC 2.7.4.8). Catalysed by guanylate kinase: BADO_0551.
* dGTP => Deoxyguanosine. dGTP + H2O <=> Deoxyguanosine + Triphosphate (R01856, EC 3.1.5.1). Catalysed by dGTPase: BADO_0509.
* GTP => Guanosine 3'-diphosphate 5'-triphosphate. ATP + GTP <=> AMP + Guanosine 3'-diphosphate 5'-triphosphate (R00429, EC 2.7.6.5). Catalysed by GTP diphosphokinase / guanosine-3',5'-bis(diphosphate) 3'-diphosphatase: BADO_1054; GTP pyrophosphokinase: BADO_1084.
* Guanosine 3'-diphosphate 5'-triphosphate <=> Guanosine 3',5'-bis(diphosphate). Guanosine 3'-diphosphate 5'-triphosphate + H2O <=> Guanosine 3',5'-bis(diphosphate) + Orthophosphate (R03409, EC 3.6.1.11, 3.6.1.40). Catalysed by exopolyphosphatase / guanosine-5'-triphosphate,3'-diphosphate pyrophosphatase: BADO_0692, BADO_1663.
* Guanosine 3',5'-bis(diphosphate) <=> GDP. Guanosine 3',5'-bis(diphosphate) + H2O <=> GDP + Diphosphate (R00336, EC 3.1.7.2). Catalysed by GTP diphosphokinase / guanosine-3',5'-bis(diphosphate) 3'-diphosphatase: BADO_1054.
* GTP => dGTP. GTP + Formate <=> dGTP + CO2 + H2O (R11633, EC 1.1.98.6). Catalysed by ribonucleoside-triphosphate reductase (formate): BADO_1655.
* ITP => IMP. ITP + H2O <=> IMP + Diphosphate (R00720, EC 3.6.1.66). Catalysed by XTP/dITP diphosphohydrolase: BADO_0238.
* ADP-ribose => D-Ribose 5-phosphate. ADP-ribose + H2O <=> AMP + D-Ribose 5-phosphate (R01054, EC 3.6.1.13, 3.6.1.-). Catalysed by ADP-ribose diphosphatase: BADO_0726.
* alpha-D-Ribose 1-phosphate <=> D-Ribose 5-phosphate (R01057, EC 5.4.2.2). Catalysed by phosphoglucomutase: BADO_0371.
* XTP => Xanthosine 5'-phosphate. XTP + H2O <=> Xanthosine 5'-phosphate + Diphosphate (R02720, EC 3.6.1.66). Catalysed by XTP/dITP diphosphohydrolase: BADO_0238.
* dITP => 2'-Deoxyinosine 5'-phosphate. dITP + H2O <=> 2'-Deoxyinosine 5'-phosphate + Diphosphate (R03531, EC 3.6.1.66). Catalysed by XTP/dITP diphosphohydrolase: BADO_0238.

Modules complete in this genome:
* De novo purine biosynthesis, PRPP + glutamine => IMP (M00048)
* PRPP biosynthesis, ribose-5P => PRPP (M00005)
